Metabolism of xenobiotics by cytochrome P450 in Enterobacter ludwigii
Subsystem of 299767.18 (emmamglass/ProbioticsAndWomensHealth), a genome-scale metabolic model of Enterobacter ludwigii. It holds 20 reactions and 27 genes.
The model file names no subsystems; reactions are grouped by the subsystem or pathway that their identifiers have in BiGG, VMH, KEGG or MetaCyc, so a group may be only a fragment of its pathway.
Gene identifiers with a prefix, such as elg:BH714_06265, appear to be sequence matches in KEGG and can belong to other species.

- 2,3-Epoxyaflatoxin B1 + GSH ⇌ Aflatoxin B1exo-8,9-epoxide-GSH in the cytosol. glutathione-S-transferase (EC 2.5.1.18), encoded by elg:BH714_06265 or elg:BH714_01620 or elg:BH714_19175 or azo:azo0361 or eec:EcWSU1_01920 or elg:BH714_11940 or ccup:BKK81_23820 or sjp:SJA_C1-19860 or thi:THI_2919 or merd:EB233_03965 or elg:BH714_06430 or rei:IE4771_CH02449 or non:NOS3756_01140 or hsi:BOX17_13615 or palh:B1H58_06770 or mrm:A7982_02346 or reh:H16_B0522 or elg:BH714_03100.
- 2,2-Dichlorooxirane + GSH ⇌ 2-(S-Glutathionyl)acetyl chloride + Cl- + H+ in the cytosol. 1,1-Dichloroethylene-Epoxide:Glutathione S-(Chloroepoxyethyl)Transferase [2-(S-Glutathionyl)Acetyl-Chloride-Forming] (EC 2.5.1.18), encoded by elg:BH714_06265 or elg:BH714_01620 or elg:BH714_19175 or azo:azo0361 or eec:EcWSU1_01920 or elg:BH714_11940 or ccup:BKK81_23820 or sjp:SJA_C1-19860 or thi:THI_2919 or merd:EB233_03965 or elg:BH714_06430 or rei:IE4771_CH02449 or non:NOS3756_01140 or hsi:BOX17_13615 or palh:B1H58_06770 or mrm:A7982_02346 or reh:H16_B0522 or elg:BH714_03100.
- TCE + GSH ⇌ DCVG + H+ + Cl- in the cytosol. Trichloroethene:Glutathione S-(1,2-Dichlorovinyl)Transferase (EC 2.5.1.18), encoded by elg:BH714_06265 or elg:BH714_01620 or elg:BH714_19175 or azo:azo0361 or eec:EcWSU1_01920 or elg:BH714_11940 or ccup:BKK81_23820 or sjp:SJA_C1-19860 or thi:THI_2919 or merd:EB233_03965 or elg:BH714_06430 or rei:IE4771_CH02449 or non:NOS3756_01140 or hsi:BOX17_13615 or palh:B1H58_06770 or mrm:A7982_02346 or reh:H16_B0522 or elg:BH714_03100.
- GSH + 2-(S-Glutathionyl)acetyl chloride ⇌ 2-(S-Glutathionyl)acetyl glutathione + H+ + Cl- in the cytosol. 2-(S-Glutathionyl)Acetyl-Chloride:Glutathione 2-(S-Glutathionyl)Acetyltransferase (EC 2.5.1.18), encoded by elg:BH714_06265 or elg:BH714_01620 or elg:BH714_19175 or azo:azo0361 or eec:EcWSU1_01920 or elg:BH714_11940 or ccup:BKK81_23820 or sjp:SJA_C1-19860 or thi:THI_2919 or merd:EB233_03965 or elg:BH714_06430 or rei:IE4771_CH02449 or non:NOS3756_01140 or hsi:BOX17_13615 or palh:B1H58_06770 or mrm:A7982_02346 or reh:H16_B0522 or elg:BH714_03100.
- Chloroacetyl chloride + GSH ⇌ S-(2-Chloroacetyl)glutathione + H+ + Cl- in the cytosol. Chloroacetyl-Chloride:Glutathione S-Chloroacetyltransferase (EC 2.5.1.18), encoded by elg:BH714_06265 or elg:BH714_01620 or elg:BH714_19175 or azo:azo0361 or eec:EcWSU1_01920 or elg:BH714_11940 or ccup:BKK81_23820 or sjp:SJA_C1-19860 or thi:THI_2919 or merd:EB233_03965 or elg:BH714_06430 or rei:IE4771_CH02449 or non:NOS3756_01140 or hsi:BOX17_13615 or palh:B1H58_06770 or mrm:A7982_02346 or reh:H16_B0522 or elg:BH714_03100.
- 1-Nitronaphthalene-5,6-oxide + GSH ⇌ 1-Nitro-5-hydroxy-6-glutathionyl-5,6-dihydronaphthalene in the cytosol. 1-Nitro-5-Hydroxy-6-Glutathionyl-5,6-Dihydronaphthalene Glutathione-Lyase (Epoxide-Forming) (EC 2.5.1.18), encoded by elg:BH714_06265 or elg:BH714_01620 or elg:BH714_19175 or azo:azo0361 or eec:EcWSU1_01920 or elg:BH714_11940 or ccup:BKK81_23820 or sjp:SJA_C1-19860 or thi:THI_2919 or merd:EB233_03965 or elg:BH714_06430 or rei:IE4771_CH02449 or non:NOS3756_01140 or hsi:BOX17_13615 or palh:B1H58_06770 or mrm:A7982_02346 or reh:H16_B0522 or elg:BH714_03100.
- 1-Nitronaphthalene-7,8-oxide + GSH ⇌ 1-Nitro-7-hydroxy-8-glutathionyl-7,8-dihydronaphthalene in the cytosol. 1-Nitro-7-Hydroxy-8-Glutathionyl-7,8-Dihydronaphthalene Glutathione-Lyase (Epoxide-Forming) (EC 2.5.1.18), encoded by elg:BH714_06265 or elg:BH714_01620 or elg:BH714_19175 or azo:azo0361 or eec:EcWSU1_01920 or elg:BH714_11940 or ccup:BKK81_23820 or sjp:SJA_C1-19860 or thi:THI_2919 or merd:EB233_03965 or elg:BH714_06430 or rei:IE4771_CH02449 or non:NOS3756_01140 or hsi:BOX17_13615 or palh:B1H58_06770 or mrm:A7982_02346 or reh:H16_B0522 or elg:BH714_03100.
- Bromobenzene-2,3-oxide + GSH ⇌ 2,3-Dihydro-2-S-glutathionyl-3-hydroxy bromobenzene in the cytosol. 2,3-Dihydro-2-S-Glutathionyl-3-Hydroxy Bromobenzene Glutathione-Lyase (Epoxide-Forming) (EC 2.5.1.18), encoded by elg:BH714_06265 or elg:BH714_01620 or elg:BH714_19175 or azo:azo0361 or eec:EcWSU1_01920 or elg:BH714_11940 or ccup:BKK81_23820 or sjp:SJA_C1-19860 or thi:THI_2919 or merd:EB233_03965 or elg:BH714_06430 or rei:IE4771_CH02449 or non:NOS3756_01140 or hsi:BOX17_13615 or palh:B1H58_06770 or mrm:A7982_02346 or reh:H16_B0522 or elg:BH714_03100.
- Benzo[a]pyrene-cis-7,8-dihydrodiol + GSH ⇌ 7,8-Dihydro-7-hydroxy-8-S-glutathionyl-benzo[a]pyrene + H2O in the cytosol. 7,8-dihydro-7-hydroxy-8-S-glutathionyl-benzo[a]pyrene hydrolase (EC 2.5.1.18), encoded by elg:BH714_06265 or elg:BH714_01620 or elg:BH714_19175 or azo:azo0361 or eec:EcWSU1_01920 or elg:BH714_11940 or ccup:BKK81_23820 or sjp:SJA_C1-19860 or thi:THI_2919 or merd:EB233_03965 or elg:BH714_06430 or rei:IE4771_CH02449 or non:NOS3756_01140 or hsi:BOX17_13615 or palh:B1H58_06770 or mrm:A7982_02346 or reh:H16_B0522 or elg:BH714_03100.
- (1S,2R)-Naphthalene epoxide + GSH ⇌ (1S)-Hydroxy-(2S)-glutathionyl-1,2-dihydronaphthalene in the cytosol. (1S)-Hydroxy-(2S)-Glutathionyl-1,2-Dihydronaphthalene Glutathione-Lyase (Epoxide-Forming) (EC 2.5.1.18), encoded by elg:BH714_06265 or elg:BH714_01620 or elg:BH714_19175 or azo:azo0361 or eec:EcWSU1_01920 or elg:BH714_11940 or ccup:BKK81_23820 or sjp:SJA_C1-19860 or thi:THI_2919 or merd:EB233_03965 or elg:BH714_06430 or rei:IE4771_CH02449 or non:NOS3756_01140 or hsi:BOX17_13615 or palh:B1H58_06770 or mrm:A7982_02346 or reh:H16_B0522 or elg:BH714_03100.
- 2,2-Dichloroacetaldehyde + GSH ⇌ S-(2,2-Dichloro-1-hydroxy)ethyl glutathione in the cytosol. S-(2,2-Dichloro-1-Hydroxy)Ethyl-Glutathione 2,2-Dichloroacetaldehyde-Lyase (Glutathione-Forming) (EC 2.5.1.18), encoded by elg:BH714_06265 or elg:BH714_01620 or elg:BH714_19175 or azo:azo0361 or eec:EcWSU1_01920 or elg:BH714_11940 or ccup:BKK81_23820 or sjp:SJA_C1-19860 or thi:THI_2919 or merd:EB233_03965 or elg:BH714_06430 or rei:IE4771_CH02449 or non:NOS3756_01140 or hsi:BOX17_13615 or palh:B1H58_06770 or mrm:A7982_02346 or reh:H16_B0522 or elg:BH714_03100.
- Benzo[a]pyrene-4,5-oxide + GSH ⇌ 4,5-Dihydro-4-hydroxy-5-S-glutathionyl-benzo[a]pyrene in the cytosol. 4,5-Dihydro-4-Hydroxy-5-S-Glutathionyl-Benzo[A]Pyrene Glutathione-Lyase (Epoxide-Forming) (EC 2.5.1.18), encoded by elg:BH714_06265 or elg:BH714_01620 or elg:BH714_19175 or azo:azo0361 or eec:EcWSU1_01920 or elg:BH714_11940 or ccup:BKK81_23820 or sjp:SJA_C1-19860 or thi:THI_2919 or merd:EB233_03965 or elg:BH714_06430 or rei:IE4771_CH02449 or non:NOS3756_01140 or hsi:BOX17_13615 or palh:B1H58_06770 or mrm:A7982_02346 or reh:H16_B0522 or elg:BH714_03100.
- 2-Bromoacetaldehyde + GSH ⇌ HBr + S-(Formylmethyl)glutathione + H+ in the cytosol. 2-Bromoacetaldehyde:Glutathione S-(Formylmethyl)Transferase (EC 2.5.1.18), encoded by elg:BH714_06265 or elg:BH714_01620 or elg:BH714_19175 or azo:azo0361 or eec:EcWSU1_01920 or elg:BH714_11940 or ccup:BKK81_23820 or sjp:SJA_C1-19860 or thi:THI_2919 or merd:EB233_03965 or elg:BH714_06430 or rei:IE4771_CH02449 or non:NOS3756_01140 or hsi:BOX17_13615 or palh:B1H58_06770 or mrm:A7982_02346 or reh:H16_B0522 or elg:BH714_03100.
- 1,2-Dibromoethane + GSH ⇌ Glutathione episulfonium ion + H+ + 2 HBr in the cytosol. 1,2-Dibromoethane:Glutathione Ethylenetransferase (EC 2.5.1.18), encoded by elg:BH714_06265 or elg:BH714_01620 or elg:BH714_19175 or azo:azo0361 or eec:EcWSU1_01920 or elg:BH714_11940 or ccup:BKK81_23820 or sjp:SJA_C1-19860 or thi:THI_2919 or merd:EB233_03965 or elg:BH714_06430 or rei:IE4771_CH02449 or non:NOS3756_01140 or hsi:BOX17_13615 or palh:B1H58_06770 or mrm:A7982_02346 or reh:H16_B0522 or elg:BH714_03100.
- GSH + (1S,2R)-Naphthalene epoxide ⇌ (1R)-Glutathionyl-(2R)-hydroxy-1,2-dihydronaphthalene in the cytosol. (1R)-Glutathionyl-(2R)-Hydroxy-1,2-Dihydronaphthalene Glutathione-Lyase (Epoxide-Forming) (EC 2.5.1.18), encoded by elg:BH714_06265 or elg:BH714_01620 or elg:BH714_19175 or azo:azo0361 or eec:EcWSU1_01920 or elg:BH714_11940 or ccup:BKK81_23820 or sjp:SJA_C1-19860 or thi:THI_2919 or merd:EB233_03965 or elg:BH714_06430 or rei:IE4771_CH02449 or non:NOS3756_01140 or hsi:BOX17_13615 or palh:B1H58_06770 or mrm:A7982_02346 or reh:H16_B0522 or elg:BH714_03100.
- Bromobenzene-3,4-oxide + GSH ⇌ 3,4-Dihydro-3-hydroxy-4-S-glutathionyl bromobenzene in the cytosol. 3,4-Dihydro-3-Hydroxy-4-S-Glutathionyl Bromobenzene Glutathione-Lyase (Epoxide-Forming) (EC 2.5.1.18), encoded by elg:BH714_06265 or elg:BH714_01620 or elg:BH714_19175 or azo:azo0361 or eec:EcWSU1_01920 or elg:BH714_11940 or ccup:BKK81_23820 or sjp:SJA_C1-19860 or thi:THI_2919 or merd:EB233_03965 or elg:BH714_06430 or rei:IE4771_CH02449 or non:NOS3756_01140 or hsi:BOX17_13615 or palh:B1H58_06770 or mrm:A7982_02346 or reh:H16_B0522 or elg:BH714_03100.
- GSH + 1-Nitronaphthalene-5,6-oxide ⇌ 1-Nitro-5-glutathionyl-6-hydroxy-5,6-dihydronaphthalene in the cytosol. 1-Nitro-5-Glutathionyl-6-Hydroxy-5,6-Dihydronaphthalene Glutathione-Lyase (Epoxide-Forming) (EC 2.5.1.18), encoded by elg:BH714_06265 or elg:BH714_01620 or elg:BH714_19175 or azo:azo0361 or eec:EcWSU1_01920 or elg:BH714_11940 or ccup:BKK81_23820 or sjp:SJA_C1-19860 or thi:THI_2919 or merd:EB233_03965 or elg:BH714_06430 or rei:IE4771_CH02449 or non:NOS3756_01140 or hsi:BOX17_13615 or palh:B1H58_06770 or mrm:A7982_02346 or reh:H16_B0522 or elg:BH714_03100.
- (1R,2S)-Naphthalene epoxide + GSH ⇌ (1R)-Hydroxy-(2R)-glutathionyl-1,2-dihydronaphthalene in the cytosol. (1R)-Hydroxy-(2R)-Glutathionyl-1,2-Dihydronaphthalene Glutathione-Lyase (Epoxide-Forming) (EC 2.5.1.18), encoded by elg:BH714_06265 or elg:BH714_01620 or elg:BH714_19175 or azo:azo0361 or eec:EcWSU1_01920 or elg:BH714_11940 or ccup:BKK81_23820 or sjp:SJA_C1-19860 or thi:THI_2919 or merd:EB233_03965 or elg:BH714_06430 or rei:IE4771_CH02449 or non:NOS3756_01140 or hsi:BOX17_13615 or palh:B1H58_06770 or mrm:A7982_02346 or reh:H16_B0522 or elg:BH714_03100.
- GSH + 1-Nitronaphthalene-7,8-oxide ⇌ 1-Nitro-7-glutathionyl-8-hydroxy-7,8-dihydronaphthalene in the cytosol. 1-Nitro-7-Glutathionyl-8-Hydroxy-7,8-Dihydronaphthalene Glutathione-Lyase (Epoxide-Forming) (EC 2.5.1.18), encoded by elg:BH714_06265 or elg:BH714_01620 or elg:BH714_19175 or azo:azo0361 or eec:EcWSU1_01920 or elg:BH714_11940 or ccup:BKK81_23820 or sjp:SJA_C1-19860 or thi:THI_2919 or merd:EB233_03965 or elg:BH714_06430 or rei:IE4771_CH02449 or non:NOS3756_01140 or hsi:BOX17_13615 or palh:B1H58_06770 or mrm:A7982_02346 or reh:H16_B0522 or elg:BH714_03100.
- Chloral hydrate + NADH + H+ ⇌ Trichloroethanol + H2O + NAD in the cytosol. Trichloroethanol:NAD+ oxidoreductase (EC 1.1.1.1), encoded by reh:H16_B0517 or elg:BH714_07705 or reh:H16_B1699 or ret:RHE_CH00460 or eec:EcWSU1_02523 or hya:HY04AAS1_1631 or elg:BH714_06850 or trb:HB776_05105 or acac:EYQ97_13520.